One subsystem of SRR9206466.asm1 (Gibbons-Lab/2021_microbiome_course_data), a genome-scale metabolic model of an organism or community that the file does not name: 5 reactions and 3 genes.
The model file names no subsystems; reactions are grouped by the subsystem or pathway that their identifiers have in BiGG, VMH, KEGG or MetaCyc, so a group may be only a fragment of its pathway.

reaction | equation | compartment | EC | gene rule | PMID
Dihydrofolate:NAD+ oxidoreductase | Folate + H+ + Nicotinamide adenine dinucleotide - reduced => 7,8-Dihydrofolate + Nicotinamide adenine dinucleotide | cytosol | 1.5.1.3 | k141_1172_92 or k141_1172_93 | -
Dihydroneopterin aldolase | Dihydroneopterin => 2 Amino 4 hydroxy 6 hydroxymethyl 7 8 dihydropteridine + Glycolaldehyde | cytosol | - | - | -
Dihydropteroate synthase | 2 Amino 4 hydroxy 6 hydroxymethyl 7 8 dihydropteridine + 4-Aminobenzoate => Dihydropteroate + H2O | cytosol | - | k141_992_205 | -
5,6,7,8-Tetrahydrofolate:NAD+ oxidoreductase | Folate + 2 H+ + 2 Nicotinamide adenine dinucleotide - reduced => 2 Nicotinamide adenine dinucleotide + 5,6,7,8-Tetrahydrofolate | cytosol | 1.5.1.3 | k141_1172_92 or k141_1172_93 | -
5,6,7,8-Tetrahydrofolate:NADP+ oxidoreductase | Folate + 2 H+ + 2 Nicotinamide adenine dinucleotide phosphate - reduced => 2 Nicotinamide adenine dinucleotide phosphate + 5,6,7,8-Tetrahydrofolate | cytosol | 1.5.1.3 | k141_1172_92 or k141_1172_93 | -

Genes: k141_1172_92, k141_1172_93, k141_992_205

Subsystem: Folate biosynthesis